Beta-alanine metabolism in Saccharomyces cerevisiae S288C
Subsystem of Model Exported from COBRA Toolbox (hongzhonglu/yeast_GEM_multi_omics_analysis), a genome-scale metabolic model of Saccharomyces cerevisiae S288C. It holds 4 reactions and 3 genes.

1. aldehyde dehydrogenase (3-aminopropanal, NAD) (r_0172)
   3-aminopropanal + H2O + NAD => beta-alanine + 2 H+ + NADH  (cytoplasm)
   Genes: HFD1 or ALD3 or ALD2

2. beta-alanine:2-oxoglutarate aminotransferase (r_4572)
   2-oxoglutarate + beta-alanine <=> L-glutamate + 3-oxopropanoate  (cytoplasm)
   Note: metabolites observed in metabolomics data (PR #156)

3. 3-Oxopropanoate:NAD+ oxidoreductase (decarboxylating, CoA-acetylating) (r_4573)
   CoA + NAD + 3-oxopropanoate => acetyl-CoA + CO2 + NADH  (cytoplasm)
   Note: metabolites observed in metabolomics data (PR #156)

4. 3-Oxopropanoate:NADP+ oxidoreductase (decarboxylating, CoA-acetylating) (r_4574)
   CoA + NADP(+) + 3-oxopropanoate => acetyl-CoA + CO2 + NADPH  (cytoplasm)
   Note: metabolites observed in metabolomics data (PR #156)